Cell Wall/Membrane/Envelope Metabolism in an organism that the file does not name
Subsystem of Published model iAI549, a genome-scale metabolic model of an organism that the file does not name. It holds 1 reaction and 1 gene.
The model file names no subsystems; reactions are grouped by the subsystem or pathway that their identifiers have in BiGG, VMH, KEGG or MetaCyc, so a group may be only a fragment of its pathway.

1. diacylglycerol kinase (DAGK)
   1 2 Diacylglycerol + ATP -> 1 2 Diacyl sn glycerol 3 phosphate + ADP + H  (cytosol)
   Genes: 77